Biosynthesis of unsaturated fatty acids in Clostridioides difficile CD196
Subsystem of 645462.3 (emmamglass/PATHGENN), a genome-scale metabolic model of Clostridioides difficile CD196. It holds 11 reactions and 5 genes.
The model file names no subsystems; reactions are grouped by the subsystem or pathway that their identifiers have in BiGG, VMH, KEGG or MetaCyc, so a group may be only a fragment of its pathway.
Gene identifiers with a prefix, such as bhy:BHWA1_00910, appear to be sequence matches in KEGG and can belong to other species.

1. rxn07573 (rxn07573_c), EC 1.1.1.-
   3-Oxostearoyl-CoA + NADPH + H+ <=> 3-Hydroxystearoyl-CoA + NADP  (cytosol)
   Genes: bhy:BHWA1_00910 or cdc:CD196_1042 or cdc:CD196_2416 or dwd:DSCW_59070

2. rxn11714 (rxn11714_c), EC 3.1.2.2
   (5Z,8Z,11Z,14Z,17Z)-Icosapentaenoyl-CoA + H2O => Eicosapentaenoic acid + CoA + H+  (cytosol)
   Genes: rst:ATY39_10555

3. rxn11717 (rxn11717_c), EC 3.1.2.2
   8,11,14-Icosatrienoyl-CoA + H2O => 8,11,14-Icosatrienoate + CoA + H+  (cytosol)
   Genes: rst:ATY39_10555

4. Arachidoyl-Coa Hydrolase (rxn25713_c), EC 3.1.2.2
   Icosanoyl-CoA + H2O => Arachidic acid + CoA + H+  (cytosol)
   Genes: rst:ATY39_10555

5. Oleoyl-CoA hydrolase (rxn33702_c), EC 3.1.2.-, 3.1.2.2
   Oleoyl-CoA + H2O => Oleate + CoA + H+  (cytosol)
   Genes: rst:ATY39_10555

6. rxn11713 (rxn11713_c), EC 3.1.2.2
   alpha-Linolenoyl-CoA + H2O => Linolenate + CoA + H+  (cytosol)
   Genes: rst:ATY39_10555

7. Stearoyl-CoA hydrolase (rxn25709_c), EC 3.1.2.2
   strcoa + H2O => ocdca + CoA + H+  (cytosol)
   Genes: rst:ATY39_10555

8. rxn11715 (rxn11715_c), EC 3.1.2.2
   (4Z,7Z,10Z,13Z,16Z,19Z)-Docosahexaenoyl-CoA + H2O => Docosahexaenoic acid + CoA + H+  (cytosol)
   Genes: rst:ATY39_10555

9. LINOLEOYL-RXN (rxn37686_c), EC 3.1.2.-, 3.1.2.2
   Linoleoyl-CoA + H2O => Linoleate + CoA + H+  (cytosol)
   Genes: rst:ATY39_10555

10. rxn11716 (rxn11716_c), EC 3.1.2.2
   gamma-Linolenoyl-CoA + H2O => Gamolenic acid + CoA + H+  (cytosol)
   Genes: rst:ATY39_10555

11. R08183 (rxn33728_c), EC 3.1.2.2
   Arachidonyl-CoA + H2O => Arachidonate + CoA + H+  (cytosol)
   Genes: rst:ATY39_10555

Genes: bhy:BHWA1_00910, cdc:CD196_1042, cdc:CD196_2416, dwd:DSCW_59070, rst:ATY39_10555